Chloroalkane and chloroalkene degradation in Alistipes putredinis DSM 17216
Subsystem of 445970.5 (emmamglass/ProbioticsAndWomensHealth), a genome-scale metabolic model of Alistipes putredinis DSM 17216. It holds 3 reactions and 4 genes.
The model file names no subsystems; reactions are grouped by the subsystem or pathway that their identifiers have in BiGG, VMH, KEGG or MetaCyc, so a group may be only a fragment of its pathway.
Identifiers like meth:MBMB1_1163 are KEGG genes, often of other species, which seem to stand in for this genome's matching genes.

- Ethyne + H2O + ATP + H+ + Reducedferredoxin <-> Ethylene + ADP + Phosphate + Oxidizedferredoxin in the cytosol. Reduced Ferredoxin:Acetylene Oxidoreductase (Atp-Hydrolysing) (EC 1.18.6.1), encoded by meth:MBMB1_1163 or epo:Epro_0693.
- cis-3-Chloro-2-propene-1-ol + NAD <-> cis-3-Chloroallyl aldehyde + NADH + H+ in the cytosol. cis-3-Chloro-2-propene-1-ol:NAD+ oxidoreductase (EC 1.1.1.1), encoded by mmp:MMP0802.
- H2O + NAD + Formaldehyde <-> NADH + Formate + 2 H+ in the cytosol. Formaldehyde dehydrogenase (EC 1.2.1.46), encoded by malk:MalAC0309_0109.